One subsystem of 161899.3 (emmamglass/ProbioticsAndWomensHealth), a genome-scale metabolic model of Corynebacterium singulare: 3 reactions and 1 gene.
The model file names no subsystems; reactions are grouped by the subsystem or pathway that their identifiers have in BiGG, VMH, KEGG or MetaCyc, so a group may be only a fragment of its pathway.
Gene identifiers with a prefix, such as hha:Hhal_1602, appear to be sequence matches in KEGG and can belong to other species.

1. RXN-7658, EC 1.3.1.-
   NADPH + H+ + Geranylgeranyl diphosphate <=> Dihydrogeranylgeranyl diphosphate + NADP  (cytosol)
   Genes: hha:Hhal_1602

2. RXN-7659, EC 1.3.1.-
   NADPH + H+ + Dihydrogeranylgeranyl diphosphate <=> NADP + Tetrahydrogeranylgeranyl diphosphate  (cytosol)
   Genes: hha:Hhal_1602

3. RXN-7660, EC 1.3.1.-
   Tetrahydrogeranylgeranyl diphosphate + NADPH + H+ <=> Phytyl diphosphate + NADP  (cytosol)
   Genes: hha:Hhal_1602

Subsystem: phytyl diphosphate biosynthesis